# Glyoxylate and dicarboxylate metabolism - Cyanobacterium sp. DS4
KEGG pathway cyd00630
Organism: Cyanobacterium sp. DS4 (Prokaryotes > Bacteria > Cyanobacteriota > Cyanobacterium)
The steps and any description are KEGG's general ones. This genome's genes are matched to them by orthology.
Only part of this genome's gene assignments is listed here.
Class: Metabolism > Carbohydrate metabolism

[Reactions]
* 2-Phosphoglycolate => Glycolate. 2-Phosphoglycolate + H2O <=> Glycolate + Orthophosphate (R01334, EC 3.1.3.18). Catalysed by phosphoglycolate phosphatase: Dongsha4_02480.
* Glycolate + Oxygen <=> Glyoxylate + Hydrogen peroxide (R00475, EC 1.1.3.15). Catalysed by glycolate dehydrogenase FAD-linked subunit: glcD (Dongsha4_14090).
* D-Glycerate => 3-Phospho-D-glycerate. ATP + D-Glycerate <=> ADP + 3-Phospho-D-glycerate (R01514, EC 2.7.1.31). Catalysed by D-glycerate 3-kinase: Dongsha4_12320.
* Glycine => Ammonia. Glycine + Tetrahydrofolate + NAD+ <=> 5,10-Methylenetetrahydrofolate + Ammonia + CO2 + NADH + H+ (R01221, EC 1.4.1.27). Catalysed by glycine cleavage system P protein (glycine dehydrogenase): gcvP (Dongsha4_04240); dihydrolipoyl dehydrogenase: lpdA (Dongsha4_12015); glycine cleavage system T protein (aminomethyltransferase): gcvT (Dongsha4_05695); glycine cleavage system H protein: gcvH (Dongsha4_18580).
* Citrate <=> cis-Aconitate. Citrate <=> cis-Aconitate + H2O (R01325, EC 4.2.1.3). Catalysed by aconitate hydratase 2 / 2-methylisocitrate dehydratase: acnB (Dongsha4_04185).
* cis-Aconitate <=> Isocitrate. Isocitrate <=> cis-Aconitate + H2O (R01900, EC 4.2.1.3). Catalysed by aconitate hydratase 2 / 2-methylisocitrate dehydratase: acnB.
* Glycolate => Glyoxylate. Glycolate + Acceptor <=> Glyoxylate + Reduced acceptor (R00476, EC 1.1.99.14). Catalysed by glycolate dehydrogenase FAD-linked subunit: glcD.
* L-Glutamine + 2-Oxoglutarate => L-Glutamate. 2 L-Glutamate + 2 Oxidized ferredoxin <=> L-Glutamine + 2-Oxoglutarate + 2 Reduced ferredoxin + 2 H+ (R00021, EC 1.4.7.1). Catalysed by glutamate synthase (ferredoxin): gltB (Dongsha4_00550), gltB (Dongsha4_13465).
* Acetate => Acetyl-CoA. ATP + Acetate + CoA <=> AMP + Diphosphate + Acetyl-CoA (R00235, EC 6.2.1.1). Catalysed by acetyl-CoA synthetase: acs (Dongsha4_13095).
* N-Formylderivatives => Formate. 10-Formyltetrahydrofolate + H2O <=> Formate + Tetrahydrofolate (R00944, EC 3.5.1.10). Catalysed by formyltetrahydrofolate deformylase: purU (Dongsha4_13290).

[Modules complete in this genome]
* Glycine cleavage system (M00621)
